A KEGG organism pathway
Organism: Staphylococcus aureus subsp. aureus MSSA476 (MSSA) (Prokaryotes > Bacteria > Bacilli > Staphylococcus)
Genes are placed on KEGG's reference pathway by orthology. The organism may not use every step.

Reactions
  3-[(3aS,4S,5R,7aS)-5-Hydroxy-7a-methyl-1-oxooctahydro-1H-inden-4-yl]-3-oxopropanoyl-CoA => Acetyl-CoA + (3aS,4S,5R,7aS)-5-Hydroxy-7a-methyl-1-oxooctahydro-1H-indene-4-carboxyl-CoA. 3-[(3aS,4S,5R,7aS)-5-Hydroxy-7a-methyl-1-oxooctahydro-1H-inden-4-yl]-3-oxopropanoyl-CoA + CoA <=> (3aS,4S,5R,7aS)-5-Hydroxy-7a-methyl-1-oxooctahydro-1H-indene-4-carboxyl-CoA + Acetyl-CoA (R13479, EC 2.3.1.16). Catalysed by acetyl-CoA acyltransferase: SAS0207.
  9-Carboxy-6-methyl-3,7-dioxononanoyl-CoA => Acetyl-CoA + 7-Carboxy-4-methyl-5-oxoheptanoyl-CoA. 9-Carboxy-6-methyl-3,7-dioxononanoyl-CoA + CoA <=> 7-Carboxy-4-methyl-5-oxoheptanoyl-CoA + Acetyl-CoA (R13483, EC 2.3.1.16). Catalysed by acetyl-CoA acyltransferase: SAS0207.
  3,24-Dioxocholest-4-en-26-oyl-CoA => Propanoyl-CoA + 3-Oxochol-4-en-24-oyl-CoA. 3,24-Dioxocholest-4-en-26-oyl-CoA + CoA <=> 3-Oxochol-4-en-24-oyl-CoA + Propanoyl-CoA (R13467, EC 2.3.1.16). Catalysed by acetyl-CoA acyltransferase: SAS0207.
  3,22-Dioxochol-4-en-24-oyl-CoA => Acetyl-CoA + 3-Oxopregnene-20-carboxyl-CoA. 3,22-Dioxochol-4-en-24-oyl-CoA + CoA <=> 3-Oxopregnene-20-carboxyl-CoA + Acetyl-CoA (R13471, EC 2.3.1.16). Catalysed by acetyl-CoA acyltransferase: SAS0207.

The pathway described above: Steroid degradation - Staphylococcus aureus subsp. aureus MSSA476 (MSSA)
KEGG pathway sas00984
Class: Metabolism > Xenobiotics biodegradation and metabolism
